GCA_010669225.1 (dienerlab/2026_strain_course): tetrahydromonapterin biosynthesis
Organism: an organism or community that the file does not name
5 reactions and 1 gene.

reaction | equation | compartment | EC | gene rule | PMID
rxn00299_c0: GTP 7,8-8,9-dihydrolase | H2O + GTP → 2 H+ + Formate + 7,8-Dihydroneopterin 3'-triphosphate | cytosol | 3.5.4.16 | CP048627_1_1031 | -
rxn03419_c0: formamidopyrimidine nucleoside triphosphate amidohydrolase | H2O + Formamidopyrimidine nucleoside triphosphate ⇌ H+ + Formate + 2,5-Diaminopyrimidine nucleoside triphosphate | cytosol | 3.5.4.16 | CP048627_1_1031 | -
rxn03421_c0: 2,5-Diaminopyrimidine nucleoside triphosphate mutase | 2,5-Diaminopyrimidine nucleoside triphosphate ⇌ 2,5-Diamino-6-(5'-triphosphoryl-3',4'-trihydroxy-2'-oxopentyl)- amino-4-oxopyrimidine | cytosol | 3.5.4.16 | CP048627_1_1031 | -
rxn03174_c0: 2-Amino-4-hydroxy-6-(erythro-1,2,3-trihydroxypropyl) dihydropteridine triphosphate hydrolase | 2,5-Diamino-6-(5'-triphosphoryl-3',4'-trihydroxy-2'-oxopentyl)- amino-4-oxopyrimidine → H2O + 7,8-Dihydroneopterin 3'-triphosphate | cytosol | 3.5.4.16 | CP048627_1_1031 | -
rxn00302_c0: GTP 8,9-hydrolase | H2O + GTP → H+ + Formamidopyrimidine nucleoside triphosphate | cytosol | 3.5.4.16 | CP048627_1_1031 | -